Nucleotide sugar metabolism in Campylobacter jejuni subsp jejuni 2008 894
Subsystem of AGORA2 Campylobacter jejuni subsp jejuni 2008 894, a genome-scale metabolic model of Campylobacter jejuni subsp jejuni 2008 894, version 2.01. It holds 6 reactions and 12 genes.

reaction | equation | compartment | EC | gene rule | PMID
AGPGT: GTP:alpha-D-glucose-1-phosphate guanylyltransferase | D-Glucose 1-phosphate + GTP + proton => GDP-glucose + Diphosphate | cytosol | - | CJE146_RS01065 or CJE146_RS00795 or CJE146_RS01455 or WP_002856736.1 | -
DDOGE: CDP-3,6-dideoxy-D-glucose 2-epimerase | CDP-3,6-dideoxy-D-glucose <=> CDP-3,6-dideoxy-D-mannose | cytosol | - | WP_002878269.1 or CJE146_RS00820 | -
G1PAT: ADP:glucose-1-phosphate adenylyltransferase | ADP + D-Glucose 1-phosphate + proton <=> ADP alpha-D-glucoside(2-) + hydrogenphosphate | cytosol | - | WP_002892606.1 | -
G1PTT: Glucose-1-Phosphate Thymidylyltransferase | dTTP + D-Glucose 1-phosphate + proton => dTDP-glucose(2-) + Diphosphate | cytosol | 2.7.7.24 | WP_002869595.1 or CJE146_RS07965 | -
TDPGDH: DTDPglucose 4, 6-Dehydratase | dTDP-glucose(2-) => dTDP-4-dehydro-6-deoxy-alpha-D-glucose(2-) + Water | cytosol | 4.2.1.46 | CJE146_RS07970 or WP_002860226.1 | -
OGLUAT: UDP-4-amino-4-deoxy-L-arabinose--oxoglutarate aminotransferase | L-glutamate + UDP-4-ketopentose <=> 2-Oxoglutarate + UDP-4-amino-4-deoxy-L-arabinose | cytosol | - | WP_002892582.1 | -

Genes: CJE146_RS01065, CJE146_RS00795, CJE146_RS01455, WP_002856736.1, WP_002878269.1, CJE146_RS00820, WP_002892606.1, WP_002869595.1, CJE146_RS07965, WP_002892582.1, CJE146_RS07970, WP_002860226.1